One subsystem of Methanosarcina_barkeri_str._fusaro_SEED_model (dengxiao01/model_contorl), a genome-scale metabolic model of Methanosarcina barkeri str. Fusaro: 3 reactions.
The model file names no subsystems; reactions are grouped by the subsystem or pathway that their identifiers have in BiGG, VMH, KEGG or MetaCyc, so a group may be only a fragment of its pathway.

Boundary reactions, extracellular region, both ways: K(+); (R)-pantothenate; L-tryptophan.

Subsystem: Intracellular demand